One subsystem of AGORA2 Helicobacter pylori Rif1, a genome-scale metabolic model of Helicobacter pylori Rif1, version 2.01: 11 reactions and 7 genes.
Reactions are grouped by the subsystem they have in other AGORA2 strains.

1. adenylsuccinate lyase, EC 4.3.2.2
   N6-(1,2-Dicarboxyethyl)-AMP ⇌ AMP + Fumarate  (cytoplasm)
   Genes: WP_000893828.1 or C695_RS05710 or WP_000893828.1 or C695_RS05710

2. adenylosuccinate lyase, EC 4.3.2.2
   (S)-2-[5-Amino-1-(5-phospho-D-ribosyl)imidazole-4-carboxamido]succinate ⇌ 5-Amino-1-(5-Phospho-D-ribosyl)imidazole-4-carboxamide + Fumarate  (cytoplasm)
   Genes: WP_000893828.1 or C695_RS05710 or C695_RS05710 or WP_000893828.1

3. Phosphoribosylaminoimidazolecarboxamide Formyltransferase, EC 2.1.2.3
   10-Formyltetrahydrofolate + 5-Amino-1-(5-Phospho-D-ribosyl)imidazole-4-carboxamide ⇌ 5-Formamido-1-(5-phospho-D-ribosyl)imidazole-4-carboxamide + 5,6,7,8-Tetrahydrofolate  (cytoplasm)

4. IMP Cyclohydrolase, EC 2.1.2.3, 3.5.4.10
   H2O + IMP ⇌ 5-Formamido-1-(5-phospho-D-ribosyl)imidazole-4-carboxamide  (cytoplasm)

5. Glutamine Phosphoribosyldiphosphate Amidotransferase, EC 2.4.2.14
   L-glutamine + H2O + 5-Phospho-alpha-D-ribose 1-diphosphate → L-glutamate + Diphosphate + 5-Phospho-beta-D-ribosylamine  (cytoplasm)
   Genes: WP_001203580.1 or WP_000658921.1 or C695_RS06600

6. phosphoribosylglycinamide synthetase, EC 6.3.4.13
   ATP + Glycine + 5-Phospho-beta-D-ribosylamine → ADP + N1-(5-Phospho-D-ribosyl)glycinamide + H+ + phosphate  (cytoplasm)
   Genes: 1234365.3.1280.peg

7. phosphoribosylglycinamide formyltransferase, irreversible, EC 2.1.2.2
   10-Formyltetrahydrofolate + N1-(5-Phospho-D-ribosyl)glycinamide → N2-Formyl-N1-(5-phospho-D-ribosyl)glycinamide + H+ + 5,6,7,8-Tetrahydrofolate  (cytoplasm)

8. Phosphoribosylformylglycinamidine Synthase, EC 6.3.5.3
   ATP + N2-Formyl-N1-(5-phospho-D-ribosyl)glycinamide + L-glutamine + H2O → ADP + 2-(Formamido)-N1-(5-phospho-D-ribosyl)acetamidine + L-glutamate + H+ + phosphate  (cytoplasm)

9. phosphoribosylaminoimidazole synthase, EC 6.3.3.1
   ATP + 2-(Formamido)-N1-(5-phospho-D-ribosyl)acetamidine → ADP + 5-amino-1-(5-phospho-D-ribosyl)imidazole + 2 H+ + phosphate  (cytoplasm)
   Genes: 1234365.3.1166_11.peg

10. Phosphoribosylaminoimidazole carboxylase, EC 4.1.1.21
   5-amino-1-(5-phospho-D-ribosyl)imidazole + ATP + Bicarbonate → 5-amino-1-(5-phospho-D-ribosyl)imidazole-4-carboxylate + ADP + H+ + phosphate  (cytoplasm)

11. phosphoribosylaminoimidazolesuccinocarboxamide synthase, EC 6.3.2.6
   5-amino-1-(5-phospho-D-ribosyl)imidazole-4-carboxylate + L-aspartate + ATP → (S)-2-[5-Amino-1-(5-phospho-D-ribosyl)imidazole-4-carboxamido]succinate + ADP + H+ + phosphate  (cytoplasm)

Subsystem: Purine synthesis